One subsystem of AGORA2 Staphylococcus aureus subsp aureus VRS3a, a genome-scale metabolic model of Staphylococcus aureus subsp aureus VRS3a, version 2.01: 3 reactions and 3 genes.

1. L-arabinitol:NADP oxidoreductase, EC 1.1.1.21
   L-arabinitol + NADP+ <=> L-arabinose + H+ + NADPH  (cytosol)
   Genes: MQE_RS07870 or MQE_RS13165

2. L-ribulose-5-phosphate 3-epimerase, EC 5.1.3.22, 5.-.-.-
   L-Ribulose 5-phosphate <=> L-Xylulose 5-phosphate  (cytosol)
   Genes: 1116216.3.1058_38.peg

3. UDPglucoseNAD+ oxidoreductase, EC 1.1.1.22
   H2O + 2 NAD+ + UDPglucose <=> 3 H+ + 2 NADH + UDP-D-glucuronate  (cytosol)

Genes: MQE_RS07870, MQE_RS13165, 1116216.3.1058_38.peg

Subsystem: Pentose and glucuronate interconversions